A KEGG organism pathway
Organism: Clostridium sp. BNL1100 (Prokaryotes > Bacteria > Clostridia > Clostridium)
Projected from a reference pathway through KEGG orthologs, so not all of it need apply to this organism.

Interactions and regulation (reference wiring, genes placed by orthology):
  Sulfate/Thiosulfate is linked to the complex of Clo1100_1953 [cysA] + Clo1100_1954 [cysW] + Clo1100_1955 [cysU] (relation type not given).
  Orthophosphate is linked to the complex of Clo1100_2510 [pstB] + Clo1100_2508 [pstA] + Clo1100_2509 [pstC] + Clo1100_2506 [pstS] (relation type not given).
  Bacitracin is linked to the complex of Clo1100_2896 [bcrA] + Clo1100_2897 [bcrB] (relation type not given).
  Spermidine/Putrescine is linked to the complex of Clo1100_3190 [potA] + Clo1100_3189 [potB] + Clo1100_3188 [potC] + Clo1100_3187 [potD] (relation type not given).
  Molybdate is linked to the complex of Clo1100_2593 [modC] + Clo1100_2594 [modB] + Clo1100_2595 [modA] (relation type not given).
  Bacitracin is linked to the complex of Clo1100_0507 [bceA] + Clo1100_0506 [bceB] (relation type not given).
  L-Arginine/L-Lysine/L-Histidine is linked to the complex of Clo1100_0618 [artP] + Clo1100_0619 [artQ] + Clo1100_0620 [artR] (relation type not given).
  Maltose/Maltodextrin is linked to Clo1100_3678 [msmX] (relation type not given).
  Galactose oligosaccharide/Cyclomaltodextrin/Maltodextrin is linked to Clo1100_3678 [msmX] (relation type not given).
  Melibiose/Raffinose/Isomaltotriose is linked to the complex of Clo1100_3678 [msmX] + Clo1100_0150 [msmG] group (Clo1100_0150 [msmG], Clo1100_0213 [msmG], Clo1100_0349 [msmG], Clo1100_2943 [msmG], Clo1100_3752 [msmG]) + Clo1100_0149 [msmF] group (Clo1100_0149 [msmF], Clo1100_0212 [msmF], Clo1100_0348 [msmF], Clo1100_2944 [msmF], Clo1100_3753 [msmF]) + Clo1100_0148 [msmE] group (Clo1100_0148 [msmE], Clo1100_0211 [msmE], Clo1100_0347 [msmE], Clo1100_2520 [msmE], Clo1100_2942 [msmE], Clo1100_2945 [msmE], Clo1100_3754 [msmE], Clo1100_3939 [msmE]) (relation type not given).
  Mannitol/D-Sorbitol is linked to Clo1100_3678 [msmX] (relation type not given).
  D-Methionine is linked to the complex of Clo1100_3203 [metN]/Clo1100_4031 [metN] + Clo1100_3202 [metI]/Clo1100_4030 [metI] + Clo1100_3201 [metQ]/Clo1100_4032 [metQ] (relation type not given).
  Sucrose/Maltose/alpha,alpha-Trehalose is linked to Clo1100_3678 [msmX] (relation type not given).
  Aldotetraouronic acid is linked to the complex of Clo1100_0144 [lplC] group (Clo1100_0144 [lplC], Clo1100_0157 [lplC], Clo1100_0762 [lplC], Clo1100_0938 [lplC], Clo1100_3257 [lplC]) + Clo1100_0143 [lplB] group (Clo1100_0143 [lplB], Clo1100_0156 [lplB], Clo1100_0763 [lplB], Clo1100_0937 [lplB], Clo1100_3258 [lplB]) + Clo1100_0145 [lplA] group (Clo1100_0145 [lplA], Clo1100_0155 [lplA], Clo1100_0761 [lplA], Clo1100_0936 [lplA], Clo1100_3256 [lplA]) (relation type not given).
  Oligopeptide is linked to the complex of Clo1100_0052 [oppF] + Clo1100_0053 [oppD] + Clo1100_0054 [oppC] + Clo1100_0055 [oppB] + Clo1100_0051 [oppA] (relation type not given).
  Cellobiose is linked to the complex of Clo1100_3678 [msmX] + Clo1100_2515 [cebG] + Clo1100_2516 [cebF] + Clo1100_2517 [cebE] (relation type not given).
  alpha-1,5-L-Arabinobiose/alpha-1,5-L-Arabinotriose/alpha-1,5-L-Arabinotetraose is linked to Clo1100_3678 [msmX] (relation type not given).
  Chitobiose is linked to Clo1100_3678 [msmX] (relation type not given).
  D-Glucose/D-Mannose is linked to Clo1100_3678 [msmX] (relation type not given).
  Adenosine/Inosine/Uridine is linked to the complex of Clo1100_1110 [bmpA]/Clo1100_3018 [bmpA]/Clo1100_3024 [bmpA] + Clo1100_1113 [nupC]/Clo1100_3015 [nupC]/Clo1100_3021 [nupC] + Clo1100_1111 [nupA]/Clo1100_3017 [nupA]/Clo1100_3023 [nupA] + Clo1100_1112 [nupB]/Clo1100_3016 [nupB]/Clo1100_3022 [nupB] (relation type not given).
  Zinc cation is linked to the complex of Clo1100_4014 [znuC] + Clo1100_4013 [znuB] + Clo1100_2901 [znuA] (relation type not given).
  D-Xylose is linked to Clo1100_0062 [xylF] (relation type not given).
  AI-2/D-Ribose/D-Xylose is linked to Clo1100_2339 [rbsB] (relation type not given).
  D-Galactofuranose is linked to the complex of Clo1100_0904 [ytfQ] + Clo1100_0905 [ytfR] + Clo1100_0906 [ytfT]/Clo1100_0907 [ytfT] (relation type not given).
  Cobalt ion is linked to the complex of Clo1100_0948 [cbiQ]/Clo1100_2872 [cbiQ] + Clo1100_0946 [cbiM]/Clo1100_2873 [cbiM] + Clo1100_0949 [cbiO]/Clo1100_2871 [cbiO] + Clo1100_0947 [cbiN] (relation type not given).
  Nickel is linked to the complex of Clo1100_0948 [cbiQ]/Clo1100_2872 [cbiQ] + Clo1100_0946 [cbiM]/Clo1100_2873 [cbiM] + Clo1100_0949 [cbiO]/Clo1100_2871 [cbiO] (relation type not given).
  Biotin is linked to Clo1100_3891 [bioY] (relation type not given).
  Biotin is linked to the complex of Clo1100_0469 [ecfT]/Clo1100_2137 [ecfT] + Clo1100_0466 [ecfA1]/Clo1100_2139 [ecfA1] + Clo1100_3891 [bioY] + Clo1100_0468 [ecfA2]/Clo1100_2138 [ecfA2] (relation type not given).
  sn-Glycerol 3-phosphate is linked to the complex of Clo1100_3033 [ugpE] + Clo1100_3034 [ugpA] + Clo1100_3032 [ugpB] (relation type not given).
  myo-Inositol is linked to the complex of Clo1100_1943 [inositol transport system ATP-binding protein]/Clo1100_2620 [inositol transport system ATP-binding protein] + Clo1100_1942 [inositol transport system permease protein]/Clo1100_2619 [inositol transport system permease protein] + Clo1100_1941 [inositol transport system substrate-binding protein]/Clo1100_2618 [inositol transport system substrate-binding protein] (relation type not given).

Genes:
  Clo1100_1956: sulfate/thiosulfate-binding protein [K23163]
  Clo1100_1955: sulfate ABC transporter, permease protein CysT [K02046]
  Clo1100_1954: sulfate ABC transporter, permease protein CysW [K02047]
  Clo1100_1953: sulfate ABC transporter, ATP-binding protein [K02045; EC 7.3.2.3]
  Clo1100_2595: molybdenum ABC transporter, periplasmic molybdate-binding protein [K02020]
  Clo1100_2594: molybdate ABC transporter, permease protein [K02018]
  Clo1100_2593: ABC-type sulfate/molybdate transport systems, ATPase component [K02017; EC 7.3.2.5]
  Clo1100_3187: spermidine/putrescine-binding periplasmic protein [K11069]
  Clo1100_3188: ABC-type spermidine/putrescine transport system, permease component II [K11070]
  Clo1100_3189: ABC-type spermidine/putrescine transport system, permease component I [K11071]
  Clo1100_3190: spermidine/putrescine ABC transporter ATP-binding subunit [K11072; EC 7.6.2.11]
  Clo1100_3678: ATPase component of ABC-type sugar transporter [K10112; EC 7.5.2.-]
  Clo1100_0148: ABC-type sugar transport system, periplasmic component [K10117]
  Clo1100_0211: ABC-type sugar transport system, periplasmic component [K10117]
  Clo1100_0347: ABC-type sugar transport system, periplasmic component [K10117]
  Clo1100_2520: ABC-type sugar transport system, periplasmic component [K10117]
  Clo1100_2942: ABC-type sugar transport system, periplasmic component [K10117]
  Clo1100_2945: ABC-type sugar transport system, periplasmic component [K10117]
  Clo1100_3754: ABC-type sugar transport system, periplasmic component [K10117]
  Clo1100_3939: ABC-type sugar transport system, periplasmic component [K10117]
  Clo1100_0149: permease component of ABC-type sugar transporter [K10118]
  Clo1100_0212: permease component of ABC-type sugar transporter [K10118]
  Clo1100_0348: permease component of ABC-type sugar transporter [K10118]
  Clo1100_2944: permease component of ABC-type sugar transporter [K10118]
  Clo1100_3753: permease component of ABC-type sugar transporter [K10118]
  Clo1100_0150: ABC-type sugar transport system, permease component [K10119]
  Clo1100_0213: ABC-type sugar transport system, permease component [K10119]
  Clo1100_0349: ABC-type sugar transport system, permease component [K10119]
  Clo1100_2943: ABC-type sugar transport system, permease component [K10119]
  Clo1100_3752: ABC-type sugar transport system, permease component [K10119]
  Clo1100_0145: ABC-type sugar transport system, periplasmic component [K17318]
  Clo1100_0155: ABC-type sugar transport system, periplasmic component [K17318]
  Clo1100_0761: ABC-type sugar transport system, periplasmic component [K17318]
  Clo1100_0936: ABC-type sugar transport system, periplasmic component [K17318]
  Clo1100_3256: ABC-type sugar transport system, periplasmic component [K17318]
  Clo1100_0143: ABC-type polysaccharide transport system, permease component [K17319]
  Clo1100_0156: ABC-type polysaccharide transport system, permease component [K17319]
  Clo1100_0763: ABC-type polysaccharide transport system, permease component [K17319]
  Clo1100_0937: ABC-type polysaccharide transport system, permease component [K17319]
  Clo1100_3258: ABC-type polysaccharide transport system, permease component [K17319]
  Clo1100_0144: ABC-type sugar transport system, permease component [K17320]
  Clo1100_0157: ABC-type sugar transport system, permease component [K17320]
  Clo1100_0762: ABC-type sugar transport system, permease component [K17320]
  Clo1100_0938: ABC-type sugar transport system, permease component [K17320]
  Clo1100_3257: ABC-type sugar transport system, permease component [K17320]
  Clo1100_2517: ABC-type sugar transport system, periplasmic component [K10240]
  Clo1100_2516: permease component of ABC-type sugar transporter [K10241]
  Clo1100_2515: ABC-type sugar transport system, permease component [K10242]
  Clo1100_2342: ABC-type xylose transport system, periplasmic component [K10546]
  Clo1100_2340: ABC-type xylose transport system, permease component [K10547]
  Clo1100_2341: ABC-type sugar transport system, ATPase component [K10548; EC 7.5.2.-]
  Clo1100_1110: putative ABC-type transport system, periplasmic component/surface lipoprotein [K07335]
  Clo1100_3018: putative ABC-type transport system, periplasmic component/surface lipoprotein [K07335]
  Clo1100_3024: putative ABC-type transport system, periplasmic component/surface lipoprotein [K07335]
  Clo1100_1112: ABC-type uncharacterized transport system, permease component [K23535]
  Clo1100_3016: ABC-type uncharacterized transport system, permease component [K23535]
  Clo1100_3022: ABC-type uncharacterized transport system, permease component [K23535]
  Clo1100_1113: putative ABC-type transport system, permease component [K23536]
  Clo1100_3015: putative ABC-type transport system, permease component [K23536]
  Clo1100_3021: putative ABC-type transport system, permease component [K23536]
  Clo1100_1111: ATPase component of uncharacterized ABC-type transporter [K23537]
  Clo1100_3017: ATPase component of uncharacterized ABC-type transporter [K23537]
  Clo1100_3023: ATPase component of uncharacterized ABC-type transporter [K23537]
  Clo1100_2339: ABC-type sugar transport system, periplasmic component [K10439]
  Clo1100_0904: ABC-type sugar transport system, periplasmic component [K23508]
  Clo1100_0906: permease component of ribose/xylose/arabinose/galactoside ABC-type transporters [K23509]
  Clo1100_0907: permease component of ribose/xylose/arabinose/galactoside ABC-type transporters [K23509]
  Clo1100_0905: ABC-type sugar transport system, ATPase component [K10820; EC 7.5.2.9]
  Clo1100_0062: ABC-type xylose transport system, periplasmic component [K10543]
  Clo1100_1941: ABC-type sugar transport system, periplasmic component [K17213]
  Clo1100_2618: ABC-type sugar transport system, periplasmic component [K17213]
  Clo1100_1942: permease component of ribose/xylose/arabinose/galactoside ABC-type transporters [K17214]
  Clo1100_2619: permease component of ribose/xylose/arabinose/galactoside ABC-type transporters [K17214]
  Clo1100_1943: ABC-type sugar transport system, ATPase component [K17215]
  Clo1100_2620: ABC-type sugar transport system, ATPase component [K17215]
  Clo1100_3032: ABC-type sugar transport system, periplasmic component [K05813]
  Clo1100_3034: permease component of ABC-type sugar transporter [K05814]
  Clo1100_3033: ABC-type sugar transport system, permease component [K05815]
  Clo1100_2506: phosphate binding protein [K02040]
  Clo1100_2509: phosphate ABC transporter, permease protein PstC [K02037]
  Clo1100_2508: phosphate ABC transporter, permease protein PstA [K02038]
  Clo1100_2510: phosphate ABC transporter, ATP-binding protein [K02036; EC 7.3.2.1]
  Clo1100_0618: periplasmic component of amino acid ABC-type transporter/signal transduction system [K23059]
  Clo1100_0619: amine acid ABC transporter, permease protein, 3-TM region, His/Glu/Gln/Arg/opine family [K17077]
  Clo1100_0620: ABC-type polar amino acid transport system, ATPase component [K23060; EC 7.4.2.1]
  Clo1100_3201: ABC-type metal ion transport system, periplasmic component/surface antigen [K02073]
  Clo1100_4032: ABC-type metal ion transport system, periplasmic component/surface antigen [K02073]
  Clo1100_3202: ABC-type metal ion transport system, permease component [K02072]
  Clo1100_4030: ABC-type metal ion transport system, permease component [K02072]
  Clo1100_3203: ABC-type metal ion transport system, ATPase component [K02071]
  Clo1100_4031: ABC-type metal ion transport system, ATPase component [K02071]
  Clo1100_0051: ABC-type oligopeptide transport system, periplasmic component [K15580]
  Clo1100_0055: ABC-type dipeptide/oligopeptide/nickel transport system, permease component [K15581]
  Clo1100_0054: ABC-type dipeptide/oligopeptide/nickel transport system, permease component [K15582]
  Clo1100_0053: oligopeptide/dipeptide ABC transporter, ATP-binding protein [K15583]
  Clo1100_0052: oligopeptide/dipeptide ABC transporter, ATP-binding protein [K10823]
  Clo1100_2901: ABC-type metal ion transport system, periplasmic component/surface adhesin [K09815]
  Clo1100_4013: ABC-type Mn2+/Zn2+ transport system, permease component [K09816]
  Clo1100_4014: ATPase component of Mn/Zn ABC-type transporter [K09817; EC 7.2.2.20]
  Clo1100_0947: ABC-type cobalt transport system, periplasmic component [K02009]
  Clo1100_0946: cobalamin biosynthesis protein CbiM [K02007]
  Clo1100_2873: ABC-type Co2+ transport system, permease component [K02007]
  Clo1100_0948: cobalt ABC transporter, permease protein CbiQ [K02008]
  Clo1100_2872: cobalt ABC transporter, permease protein CbiQ [K02008]
  Clo1100_0949: cobalt transport protein ATP-binding subunit [K02006]
  Clo1100_2871: ABC-type cobalt transport system, ATPase component [K02006]
  Clo1100_3891: hypothetical protein [K03523]
  Clo1100_0469: ABC-type cobalt transport system, permease component CbiQ [K16785]
  Clo1100_2137: ABC-type cobalt transport system, permease component CbiQ [K16785]
  Clo1100_0466: ABC-type cobalt transport system, ATPase component [K16786; EC 7.-.-.-]
  Clo1100_2139: ABC-type cobalt transport system, ATPase component [K16786; EC 7.-.-.-]
  Clo1100_0468: ABC-type cobalt transport system, ATPase component [K16787; EC 7.-.-.-]
  Clo1100_2138: ABC-type cobalt transport system, ATPase component [K16787; EC 7.-.-.-]
  Clo1100_2807: ABC-2 type transporter [K11051]
  Clo1100_2926: ABC-2 type transporter [K11051]
  Clo1100_2808: ABC-type multidrug transport system, ATPase component [K11050]
  Clo1100_2927: ABC-type multidrug transport system, ATPase component [K11050]
  Clo1100_2897: hypothetical protein [K19310]
  Clo1100_2896: ABC-type multidrug transport system, ATPase component [K19309]
  Clo1100_0506: ABC-type transport system, involved in lipoprotein release, permease component [K11632]
  Clo1100_0507: ABC-type antimicrobial peptide transport system, ATPase component [K11631]
  Clo1100_3670: cell division protein [K09811]
  Clo1100_3671: cell division ATP-binding protein FtsE [K09812]
  Clo1100_3142: hypothetical protein [K16919]
  Clo1100_3141: ABC-type multidrug transport system, ATPase component [K16921]
  Clo1100_1200: ABC-type multidrug transport system, ATPase and permease component [K18889]
  Clo1100_1201: ABC-type multidrug transport system, ATPase and permease component [K18890]
  Clo1100_1085: ABC-type multidrug transport system, ATPase and permease component [K18887]
  Clo1100_1647: ABC-type multidrug transport system, ATPase and permease component [K18887]
  Clo1100_1715: ABC-type multidrug transport system, ATPase and permease component [K18887]
  Clo1100_2863: ABC-type multidrug transport system, ATPase and permease component [K18887]
  Clo1100_1086: ABC-type multidrug transport system, ATPase and permease component [K18888]
  Clo1100_1648: ABC-type multidrug transport system, ATPase and permease component [K18888]
  Clo1100_1716: ABC-type multidrug transport system, ATPase and permease component [K18888]
  Clo1100_2862: ABC-type multidrug transport system, ATPase and permease component [K18888]
  Clo1100_2708: ABC-type bacteriocin transporter [K20344]
  Clo1100_1986: ATPase component of ABC transporters with duplicated ATPase domain [K18231]
  Clo1100_3889: ATPase component of ABC transporters with duplicated ATPase domain [K19350]

Name of this pathway: ABC transporters - Clostridium sp. BNL1100
KEGG pathway clb02010
Class: Environmental Information Processing > Membrane transport

The ATP-binding cassette (ABC) transporters form one of the largest known protein families, and are widespread in bacteria, archaea, and eukaryotes. They couple ATP hydrolysis to active transport of a wide variety of substrates such as ions, sugars, lipids, sterols, peptides, proteins, and drugs. The structure of a prokaryotic ABC transporter usually consists of three components; typically two integral membrane proteins each having six transmembrane segments, two peripheral proteins that bind and hydrolyze ATP, and a periplasmic (or lipoprotein) substrate-binding protein. Many of the genes for the three components form operons as in fact observed in many bacterial and archaeal genomes. On the other hand, in a typical eukaryotic ABC transporter, the membrane spanning protein and the ATP-binding protein are fused, forming a multi-domain protein with the membrane-spanning domain (MSD) and the nucleotide-binding domain (NBD).
